One subsystem of Model Exported from COBRA Toolbox (hongzhonglu/yeast_GEM_multi_omics_analysis), a genome-scale metabolic model of Saccharomyces cerevisiae S288C: 9 reactions.

reaction | equation | compartment | EC | gene rule | PMID
lipid pseudoreaction - merge | lipid backbone + lipid chain -> lipid | cytoplasm | - | - | -
biomass pseudoreaction | 55.3 ATP + 55.3 H2O + lipid + protein + carbohydrate + RNA + DNA + cofactor + ion -> 55.3 ADP + biomass + 55.3 H+ + 55.3 phosphate | cytoplasm | - | - | -
non-growth associated maintenance reaction | ATP + H2O -> ADP + H+ + phosphate | cytoplasm | - | - | -
protein pseudoreaction | 0.527012 Ala-tRNA(Ala) + 0.184592 Arg-tRNA(Arg) + 0.11682 Asn-tRNA(Asn) + 0.341731 Asp-tRNA(Asp) + 0.00758126 Cys-tRNA(Cys) + 0.12107 Gln-tRNA(Gln) + 0.34667 Glu-tRNA(Glu) + 0.333575 Gly-tRNA(Gly) + 0.0761572 His-tRNA(His) + 0.22135 Ile-tRNA(Ile) + 0.340467 Leu-tRNA(Leu) + 0.328751 Lys-tRNA(Lys) + 0.0582379 Met-tRNA(Met) + 0.153808 Phe-tRNA(Phe) + 0.189187 Pro-tRNA(Pro) + 0.212964 Ser-tRNA(Ser) + 0.219857 Thr-tRNA(Thr) + 0.0326224 Trp-tRNA(Trp) + 0.117165 Tyr-tRNA(Tyr) + 0.30394 Val-tRNA(Val) -> 0.527012 tRNA(Ala) + 0.184592 tRNA(Arg) + 0.11682 tRNA(Asn) + 0.341731 tRNA(Asp) + 0.00758126 tRNA(Cys) + 0.12107 tRNA(Gln) + 0.34667 tRNA(Glu) + 0.333575 tRNA(Gly) + 0.0761572 tRNA(His) + 0.22135 tRNA(Ile) + 0.340467 tRNA(Leu) + 0.328751 tRNA(Lys) + 0.0582379 tRNA(Met) + 0.153808 tRNA(Phe) + 0.189187 tRNA(Pro) + 0.212964 tRNA(Ser) + 0.219857 tRNA(Thr) + 0.0326224 tRNA(Trp) + 0.117165 tRNA(Tyr) + 0.30394 tRNA(Val) + protein | cytoplasm | - | - | -
carbohydrate pseudoreaction | 0.748515 (1->3)-beta-D-glucan + 0.250092 (1->6)-beta-D-glucan + 0.361415 glycogen + 0.71094 mannan + 0.138276 trehalose -> carbohydrate | cytoplasm | - | - | -
RNA pseudoreaction | 0.0445348 AMP + 0.0432762 CMP + 0.0445348 GMP + 0.0579921 UMP -> RNA | cytoplasm | - | - | -
DNA pseudoreaction | 0.0036 dAMP + 0.0024 dCMP + 0.0024 dGMP + 0.0036 dTMP -> DNA | cytoplasm | - | - | -
cofactor pseudoreaction | 0.00019 CoA + 1e-05 FAD + 0.00265 NAD + 0.00015 NADH + 0.00057 NADP(+) + 0.0027 NADPH + 0.00099 riboflavin + 1.2e-06 TDP + 6.34e-05 THF + 1e-06 heme a -> cofactor | cytoplasm | - | - | -
ion pseudoreaction | 3.04e-05 iron(2+) + 0.00363 potassium + 0.00397 sodium + 0.02 sulphate + 0.00129 chloride + 0.00273 Mn(2+) + 0.000748 Zn(2+) + 0.000217 Ca(2+) + 0.00124254 Mg(2+) + 0.000659 Cu2(+) -> ion | cytoplasm | - | - | -

Subsystem: Growth